Peptidoglycan Metabolism in [Clostridium] nexile DSM 1787
Subsystem of Clostridium nexile DSM 1787 (cgj-tang/MAMBO_MCMC_run), a genome-scale metabolic model of [Clostridium] nexile DSM 1787. It holds 4 reactions and 4 genes.
The model file names no subsystems; reactions are grouped by the subsystem or pathway that their identifiers have in BiGG, VMH, KEGG or MetaCyc, so a group may be only a fragment of its pathway.

reaction | equation | compartment | EC | gene rule | PMID
GLNSP1: glutamine synthetase (uaaAgld) | ATP + Ammonium + Undecaprenyl-diphospho-N-acetylmuramoyl-(N-acetylglucosamine)-L-alanyl-D-glutamyl-L-lysyl-D-alanyl-D-alanine -> ADP + H+ + phosphate + Undecaprenyl-diphospho-N-acetylmuramoyl-(N-acetylglucosamine)-L-alanyl-D-glutaminyl-L-lysyl-D-alanyl-D-alanine | cytosol | 6.3.1.2 | 0000000.0.peg.3248 | -
PAPPT2: phospho-N-acetylmuramoyl-pentapeptide-transferase (gamma-glutamate) | UDP-N-acetylmuramoyl-L-alanyl-gamma-D-glutamyl-L-lysyl-D-alanyl-D-alanine + Undecaprenyl phosphate -> Undecaprenyl-diphospho-N-acetylmuramoyl-L-alanyl-gamma-D-glutamyl-L-lysyl-D-alanyl-D-alanine + UMP | cytosol | 2.7.8.13 | 0000000.0.peg.1493 or 0000000.0.peg.40 | -
UAGPT2: UDP-N-acetylglucosamine-N-acetylmuramyl-(pentapeptide)pyrophosphoryl-undecaprenol N-acetylglucosamine transferase | Undecaprenyl-diphospho-N-acetylmuramoyl-L-alanyl-gamma-D-glutamyl-L-lysyl-D-alanyl-D-alanine + UDP-N-acetyl-alpha-D-glucosamine(2-) -> H+ + Undecaprenyl-diphospho-N-acetylmuramoyl-(N-acetylglucosamine)-L-alanyl-gamma-D-glutamyl-L-lysyl-D-alanyl-D-alanine + UDP | cytosol | 2.4.1.227 | 0000000.0.peg.1825 | -
GLNSP2: glutamine synthetase (uaaGgla) | ATP + Ammonium + Undecaprenyl-diphospho-N-acetylmuramoyl-(N-acetylglucosamine)-L-alanyl-gamma-D-glutamyl-L-lysyl-D-alanyl-D-alanine -> ADP + H+ + phosphate + Undecaprenyl-diphospho-N-acetylmuramoyl-(N-acetylglucosamine)-L-alanyl-D-isoglutaminyl-L-lysyl-D-alanyl-D-alanine | cytosol | 6.3.1.2 | 0000000.0.peg.3248 | -

Genes: 0000000.0.peg.3248, 0000000.0.peg.1493, 0000000.0.peg.40, 0000000.0.peg.1825